KBase model GCF_000063605.1: Alanine, aspartate and glutamate metabolism
Organism: Mycoplasmopsis agalactiae PG2
6 reactions and 1 gene.
The model file names no subsystems; reactions are grouped by the subsystem or pathway that their identifiers have in BiGG, VMH, KEGG or MetaCyc, so a group may be only a fragment of its pathway.

- NADH + NH3 + Pyruvate + H+ → H2O + NAD + L-Alanine in the cytosol. L-Alanine:NAD+ oxidoreductase (deaminating) (EC 1.4.1.1), no gene assigned.
- CO2 + L-Alanine → L-Aspartate + H+ in the cytosol. L-aspartate 4-carboxy-lyase (L-alanine-forming) (EC 4.1.1.12), no gene assigned.
- ATP + NH3 + L-Aspartate → PPi + AMP + 2 H+ + L-Asparagine in the cytosol. L-Aspartate:ammonia ligase (AMP-forming) (EC 6.3.1.1, 6.3.5.4), encoded by asnA.
- CO2 + NH3 + L-Aspartate → H2O + 2 H+ + N-Carbamoyl-L-aspartate in the cytosol. N-Carbamoyl-L-aspartate amidohydrolase (EC 3.5.1.7), no gene assigned.
- NADPH + NH3 + 2-Oxoglutarate + H+ → H2O + NADP + L-Glutamate in the cytosol. L-Glutamate:NADP+ oxidoreductase (deaminating) (EC 1.4.1.3, 1.4.1.4), no gene assigned.
- NADH + L-Glutamate + H+ → 2 H2O + NAD + 1-Pyrroline-5-carboxylate in the cytosol. (S)-1-pyrroline-5-carboxylate:NAD+ oxidoreductase (EC 1.5.1.12), no gene assigned.